AGORA2 Campylobacter jejuni subsp jejuni 51037: Purine synthesis
Organism: Campylobacter jejuni subsp jejuni 51037
11 reactions and 13 genes.

- N6-(1,2-Dicarboxyethyl)-AMP ⇌ AMP + Fumarate in the cytosol. adenylsuccinate lyase (EC 4.3.2.2), encoded by (WP_002865088.1 or WP_002852998.1 or CJE28_RS08435) or (WP_002852998.1 or CJE28_RS08435 or WP_002865088.1).
- (S)-2-[5-Amino-1-(5-phospho-D-ribosyl)imidazole-4-carboxamido]succinate ⇌ 5-Amino-1-(5-Phospho-D-ribosyl)imidazole-4-carboxamide + Fumarate in the cytosol. adenylosuccinate lyase (EC 4.3.2.2), encoded by (WP_002852998.1 or CJE28_RS08435 or WP_002865088.1) or (WP_002865088.1 or WP_002852998.1 or CJE28_RS08435).
- 10-Formyltetrahydrofolate + 5-Amino-1-(5-Phospho-D-ribosyl)imidazole-4-carboxamide ⇌ 5-Formamido-1-(5-phospho-D-ribosyl)imidazole-4-carboxamide + 5,6,7,8-Tetrahydrofolate in the cytosol. Phosphoribosylaminoimidazolecarboxamide Formyltransferase (EC 2.1.2.3), encoded by 889227.3.323_12.peg.
- H2O + IMP ⇌ 5-Formamido-1-(5-phospho-D-ribosyl)imidazole-4-carboxamide in the cytosol. IMP Cyclohydrolase (EC 2.1.2.3, 3.5.4.10), encoded by 889227.3.323_12.peg.
- L-glutamine + H2O + 5-Phospho-alpha-D-ribose 1-diphosphate → L-glutamate + Diphosphate + 5-Phospho-beta-D-ribosylamine in the cytosol. Glutamine Phosphoribosyldiphosphate Amidotransferase (EC 2.4.2.14), encoded by 889227.3.956.peg.
- ATP + Glycine + 5-Phospho-beta-D-ribosylamine → ADP + N1-(5-Phospho-D-ribosyl)glycinamide + H+ + phosphate in the cytosol. phosphoribosylglycinamide synthetase (EC 6.3.4.13), encoded by 889227.3.558.peg.
- 10-Formyltetrahydrofolate + N1-(5-Phospho-D-ribosyl)glycinamide → N2-Formyl-N1-(5-phospho-D-ribosyl)glycinamide + H+ + 5,6,7,8-Tetrahydrofolate in the cytosol. phosphoribosylglycinamide formyltransferase, irreversible (EC 2.1.2.2), encoded by 889227.3.947_3.peg.
- ATP + N2-Formyl-N1-(5-phospho-D-ribosyl)glycinamide + L-glutamine + H2O → ADP + 2-(Formamido)-N1-(5-phospho-D-ribosyl)acetamidine + L-glutamate + H+ + phosphate in the cytosol. Phosphoribosylformylglycinamidine Synthase (EC 6.3.5.3), encoded by 889227.3.1326_7.peg or 889227.3.1327_6.peg or 889227.3.321_5.peg.
- ATP + 2-(Formamido)-N1-(5-phospho-D-ribosyl)acetamidine → ADP + 5-amino-1-(5-phospho-D-ribosyl)imidazole + 2 H+ + phosphate in the cytosol. phosphoribosylaminoimidazole synthase (EC 6.3.3.1), encoded by 889227.3.1131_8.peg.
- 5-amino-1-(5-phospho-D-ribosyl)imidazole + ATP + Bicarbonate → 5-amino-1-(5-phospho-D-ribosyl)imidazole-4-carboxylate + ADP + H+ + phosphate in the cytosol. Phosphoribosylaminoimidazole carboxylase (EC 4.1.1.21), encoded by 889227.3.1647_22.peg.
- 5-amino-1-(5-phospho-D-ribosyl)imidazole-4-carboxylate + L-aspartate + ATP → (S)-2-[5-Amino-1-(5-phospho-D-ribosyl)imidazole-4-carboxamido]succinate + ADP + H+ + phosphate in the cytosol. phosphoribosylaminoimidazolesuccinocarboxamide synthase (EC 6.3.2.6), encoded by 889227.3.1325_10.peg.